Ubiquinone and other terpenoid-quinone biosynthesis in Cetobacterium somerae ATCC BAA-47401
Subsystem of AGORA 1.03 Cetobacterium somerae ATCC BAA-47401, a genome-scale metabolic model of Cetobacterium somerae ATCC BAA-47401. It holds 15 reactions and 2 genes.

1. Chorismate pyruvate lyase, EC 4.1.3.40
   chorismate => 4-hydroxybenzoate + pyruvate  (cytosol)
   Genes: unknown gene

2. Hydroxybenzoate octaprenyltransferase, EC 2.5.1.39
   4-hydroxybenzoate + all-trans-Octaprenyl diphosphate => 3-Octaprenyl-4-hydroxybenzoate + Diphosphate  (cytosol)
   Genes: unknown gene

3. Octaprenyl-hydroxybenzoate decarboxylase, EC 4.1.1.98
   3-Octaprenyl-4-hydroxybenzoate + H+ => 2-Octaprenylphenol + CO2  (cytosol)
   Genes: unknown gene

4. R04987
   2-Octaprenylphenol + H+ + NADPH + O2 => 2-Octaprenyl-6-hydroxyphenol + H2O + NADP+  (cytosol)
   Genes: g.209858.CDS.2688

5. 2-octaprenyl-6-hydroxyphenol methylase, EC 2.1.1.222
   2-Octaprenyl-6-hydroxyphenol + S-Adenosyl-L-methionine => 2-Octaprenyl-6-methoxyphenol + S-Adenosyl-L-homocysteine + H+  (cytosol)
   Genes: unknown gene

6. 2-octaprenyl-6-methoxyphenol hydroxylase (anaerobic)
   2-Octaprenyl-6-methoxyphenol + 2 ATP + 3 H2O + NAD+ => 2-Octaprenyl-6-methoxy-1,4-benzoquinol + 2 ADP + 3 H+ + NADH + 2 phosphate  (cytosol)

7. 2-Octaprenyl-6-methoxy-benzoquinol methylase, EC 2.1.1.201
   2-Octaprenyl-6-methoxy-1,4-benzoquinol + S-Adenosyl-L-methionine => 2-Octaprenyl-3-methyl-6-methoxy- 1,4-benzoquinol + S-Adenosyl-L-homocysteine + H+  (cytosol)

8. 2-Octaprenyl-3-methyl-6-methoxy-1,4-benzoquinol hydroxylase (anaerobic)
   2-Octaprenyl-3-methyl-6-methoxy- 1,4-benzoquinol + 2 ATP + 3 H2O + NAD+ => 2-Octaprenyl-3-methyl-5-hydroxy-6-methoxy-1,4-benzoquinol + 2 ADP + 3 H+ + NADH + 2 phosphate  (cytosol)

9. 3-Dimethylubiquinonol 3-methyltransferase, EC 2.1.1.64
   2-Octaprenyl-3-methyl-5-hydroxy-6-methoxy-1,4-benzoquinol + S-Adenosyl-L-methionine => S-Adenosyl-L-homocysteine + H+ + Ubiquinol-8  (cytosol)

10. S-adenosylmethione:2-demthylmenaquinone methyltransferase (menaquinone 7), reversed
   S-Adenosyl-L-homocysteine + H+ + Menaquinone 7 => 2-Demethylmenaquinone 7 + S-Adenosyl-L-methionine  (cytosol)
   Genes: unknown gene

11. 1,4-dihydroxy-2-naphthoate polyprenyltransferase
   2-Demethylmenaquinone 7 + CO2 + NADH + Diphosphate => 1,4-Dihydroxy-2-naphthoate + all-trans-Heptaprenyl diphosphate + NAD+  (cytosol)
   Genes: unknown gene

12. 1,4-dihydroxy-2-naphthoate octaprenyltransferase, EC 2.5.1.74
   1,4-Dihydroxy-2-naphthoate + H+ + all-trans-Octaprenyl diphosphate => 2-Demethylmenaquinol 8 + CO2 + Diphosphate  (cytosol)
   Genes: unknown gene

13. S-adenosylmethione:2-demthylmenaquinone methyltransferase (menaquinone 8)
   2-Demethylmenaquinone 8 + S-Adenosyl-L-methionine <=> S-Adenosyl-L-homocysteine + H+ + Menaquinone 8  (cytosol)
   Genes: unknown gene

14. 2-heptaprenyl-1,4-naphthoquinone methyltransferase (EC 2.1.1.163)
   S-Adenosyl-L-methionine + Demethylphylloquinone <=> S-Adenosyl-L-homocysteine + H+ + phylloquinone  (cytosol)
   Genes: g.209858.CDS.1020

15. 2-Octaprenylphenol hydroxylase (anaerobic)
   2-Octaprenylphenol + 2 ATP + 3 H2O + NAD+ => 2-Octaprenyl-6-hydroxyphenol + 2 ADP + 3 H+ + NADH + 2 phosphate  (cytosol)